One subsystem of Published model iAI549, a genome-scale metabolic model of an organism that the file does not name: 15 reactions and 18 genes.
The model file names no subsystems; reactions are grouped by the subsystem or pathway that their identifiers have in BiGG, VMH, KEGG or MetaCyc, so a group may be only a fragment of its pathway.

1. aspartate kinase, EC 2.7.2.4
   L Aspartate + ATP <-> 4 Phospho L aspartate + ADP  (cytosol)
   Genes: 407

2. aspartate semialdehyde dehydrogenase, EC 1.2.1.11
   L Aspartate 4 semialdehyde + NADP+ + Phosphate <-> 4 Phospho L aspartate + H + Nicotinamide adenine dinucleotide phosphate reduced  (cytosol)
   Genes: 276

3. homoserine dehydrogenase NADPH, EC 1.1.1.3
   L Homoserine + NADP+ <-> L Aspartate 4 semialdehyde + H + Nicotinamide adenine dinucleotide phosphate reduced  (cytosol)
   Genes: 321

4. dihydrodipicolinate synthase
   L Aspartate 4 semialdehyde + Pyruvate -> 2 3 Dihydrodipicolinate + 2 H2O + H  (cytosol)
   Genes: 277

5. dihydrodipicolinate reductase NADPH, EC 1.3.1.26
   2 3 Dihydrodipicolinate + H + Nicotinamide adenine dinucleotide phosphate reduced -> NADP+ + 2 3 4 5 Tetrahydrodipicolinate  (cytosol)
   Genes: 275

6. tetrahydropicolinate succinylase, EC 2.3.1.117
   H2O + Succinyl CoA + 2 3 4 5 Tetrahydrodipicolinate -> CoA + N Succinyl 2 L amino 6 oxoheptanedioate  (cytosol)
   Genes: 121

7. succinyldiaminopimelate transaminase, EC 2.6.1.17
   2 Oxoglutarate + N Succinyl LL 2 6 diaminoheptanedioate <-> L Glutamate + N Succinyl 2 L amino 6 oxoheptanedioate  (cytosol)
   Genes: 333

8. homoserine kinase, EC 2.7.1.39
   ATP + L Homoserine -> ADP + H + O Phospho L homoserine  (cytosol)
   Genes: 74 or 303

9. threonine synthase, EC 4.2.3.1
   H2O + O Phospho L homoserine -> Phosphate + L Threonine  (cytosol)
   Genes: 320

10. threonine aldolase, EC 4.1.2.48, 4.1.2.5
   L Threonine <-> Acetaldehyde + Glycine  (cytosol)
   Genes: 415

11. saccharopine dehydrogenase NAD L lysine forming, EC 1.5.1.7
   L Saccharopine + H2O + NAD+ <-> 2 Oxoglutarate + H + L Lysine + Nicotinamide adenine dinucleotide reduced  (cytosol)
   Genes: 4

12. lysine 2 3 aminomutase, EC 5.4.3.2
   L Lysine <-> 3S 3 6 Diaminohexanoate  (cytosol)
   Genes: 153 or 48

13. succinyl diaminopimelate desuccinylase, EC 3.5.1.18
   H2O + N Succinyl LL 2 6 diaminoheptanedioate -> LL 2 6 Diaminoheptanedioate + Succinate  (cytosol)
   Genes: 198 or 127

14. diaminopimelate epimerase, EC 5.1.1.7
   LL 2 6 Diaminoheptanedioate <-> meso 2 6 Diaminoheptanedioate  (cytosol)
   Genes: 191

15. diaminopimelate decarboxylase, EC 4.1.1.20
   meso 2 6 Diaminoheptanedioate + H -> CO2 + L Lysine  (cytosol)
   Genes: 124

Subsystem: Threonine and Lysine Metabolism